Path2Models BMID000000141725: Vitamin B6 metabolism
Organism: Borrelia burgdorferi (strain ATCC 35210 / B31 / CIP 102532 / DSM 4680)
8 reactions and 2 genes.
The model assigns no subsystems; reactions are grouped by the KEGG pathway of their KEGG reaction, so a group may be only a fragment of its pathway. Arrows are two-way because the pipeline did not curate directions.

- H(+) + pyridoxamine 5'-phosphate(1-) + ADP <=> ATP + pyridoxaminium(1+) in the intracellular. ATP:pyridoxal 5'-phosphotransferase (EC 2.7.1.35), encoded by BB_0768 or MetaCyc_G9SO_777_MONOMER. KEGG R02493.
- H2O + pyridoxamine 5'-phosphate(1-) <=> pyridoxaminium(1+) + phosphate in the intracellular. pyridoxamine-5'-phosphate phosphohydrolase (EC 3.1.3.74), encoded by BB_0768. KEGG R02494.
- H(+) + pyridoxine 5'-phosphate(2-) + ADP <=> ATP + pyridoxine in the intracellular. ATP:pyridoxine 5'-phosphotransferase (EC 2.7.1.-, 2.7.1.35), encoded by BB_0768 or MetaCyc_G9SO_777_MONOMER. KEGG R01909.
- H2O + pyridoxine 5'-phosphate(2-) <=> pyridoxine + phosphate in the intracellular. pyridoxine-5'-phosphate phosphohydrolase (EC 3.1.3.74), encoded by BB_0768. KEGG R01911.
- H2O + pyridoxamine 5'-phosphate(1-) + dioxygen <=> NH4(+) + pyridoxal 5'-phosphate + hydrogen peroxide in the intracellular. Pyridoxamine-5'-phosphate:oxygen oxidoreductase (deaminating) (EC 1.4.3.5), no gene assigned. KEGG R00277.
- H(+) + pyridoxal 5'-phosphate + ADP <=> ATP + pyridoxal in the intracellular. ATP:pyridoxal 5'-phosphotransferase (EC 2.7.1.35), encoded by BB_0768 or MetaCyc_G9SO_777_MONOMER. KEGG R00174.
- pyridoxal + phosphate <=> pyridoxal 5'-phosphate + H2O in the intracellular. pyridoxal-5'-phosphate phosphohydrolase (EC 3.1.3.74), encoded by BB_0768. KEGG R00173.
- dioxygen + pyridoxine 5'-phosphate(2-) <=> pyridoxal 5'-phosphate + hydrogen peroxide in the intracellular. Pyridoxine 5-phosphate:oxygen oxidoreductase (EC 1.4.3.5), no gene assigned. KEGG R00278.